Cardiolipin Biosynthesis CL(16:0/20:3(11Z,14Z,17Z)/18:2(9Z,12Z)/18:2(9Z,12Z)) (SMP0207258)

Organism: Homo sapiens
Category: Metabolite Pathway / Metabolic

Summary:
Cardiolipin (CL) is an important component of the inner mitochondrial membrane where it constitutes about 20% of the total lipid composition. It is essential for the optimal function of numerous enzymes that are involved in mitochondrial energy metabolism (Wikipedia). Cardiolipin biosynthesis occurs mainly in the mitochondria, but there also exists an alternative synthesis route for CDP-diacylglycerol that takes place in the endoplasmic reticulum. This second route may supplement this pathway. All membrane-localized enzymes are coloured dark green in the image. First, dihydroxyacetone phosphate (or glycerone phosphate) from glycolysis is used by the cytosolic enzyme glycerol-3-phosphate dehydrogenase [NAD(+)] to synthesize sn-glycerol 3-phosphate. Second, the mitochondrial outer membrane enzyme glycerol-3-phosphate acyltransferase esterifies an acyl-group to the sn-1 position of sn-glycerol 3-phosphate to form 1-acyl-sn-glycerol 3-phosphate (lysophosphatidic acid or LPA). Third, the enzyme 1-acyl-sn-glycerol-3-phosphate acyltransferase converts LPA into phosphatidic acid (PA or 1,2-diacyl-sn-glycerol 3-phosphate) by esterifying an acyl-group to the sn-2 position of the glycerol backbone. PA is then transferred to the inner mitochondrial membrane to continue cardiolipin synthesis. Fourth, magnesium-dependent phosphatidate cytidylyltransferase catalyzes the conversion of PA into CDP-diacylglycerol. Fifth, CDP-diacylglycerol--glycerol-3-phosphate 3-phosphatidyltransferase synthesizes phosphatidylglycerophosphate (PGP). Sixth, phosphatidylglycerophosphatase and protein-tyrosine phosphatase dephosphorylates PGP to form phosphatidylglycerol (PG). Last, cardiolipin synthase catalyzes the synthesis of cardiolipin by transferring a phosphatidyl group from a second CDP-diacylglycerol to PG. It requires a divalent metal cation cofactor.

Reactions among these elements:
1. Dihydroxyacetone phosphate + NADH => Glycerol 3-phosphate + NAD; catalyst: Glycerol-3-phosphate dehydrogenase [NAD(+)], cytoplasmic (GPD1)

Proteins:
Glycerol-3-phosphate dehydrogenase [NAD(+)], cytoplasmic (GPD1, P21695); 1-Acyl-sn-glycerol-3-phosphate acyltransferase epsilon (AGPAT5, Q9NUQ2); Phosphatidate cytidylyltransferase 2 (CDS2, O95674); CDP-diacylglycerol--glycerol-3-phosphate 3-phosphatidyltransferase, mitochondrial (PGS1, Q32NB8); Phosphatidylglycerophosphatase and protein-tyrosine phosphatase 1 (PTPMT1, Q8WUK0); Cardiolipin synthase (CRLS1, Q9UJA2); Glycerol-3-phosphate acyltransferase

Genes in the diagram:
GPAM

Metabolites:
CDP-DG(18:2(9Z,12Z)/18:2(9Z,12Z)); Coenzyme A; Cytidine monophosphate; Cytidine triphosphate; Dihydroxyacetone phosphate; Eicosatrienoyl-CoA; Glycerol 3-phosphate; Hydrogen Ion; LysoPA(16:0/0:0); NAD; NADH; PG(16:0/16:0); Phosphate; Pyrophosphate; Water

References:
PMID 16678169, PMID 21173190, PMID 22409430, PMID 18238778, PMID 16460752, PMID 24549054, PMID 7772607, PMID 14702039, PMID 17974005